Lysine degradation in Pseudomonas aeruginosa
Subsystem of Pseudomonas_aeruginosa_BLD18_SEED_model (liaochen1988/Source_code_for_Pseudomonas_Metabolomics_Paper), a genome-scale metabolic model of Pseudomonas aeruginosa. It holds 12 reactions and 12 genes.
The model file names no subsystems; reactions are grouped by the subsystem or pathway that their identifiers have in BiGG, VMH, KEGG or MetaCyc, so a group may be only a fragment of its pathway.

- L-3-Aminobutyryl-CoA <-> NH3 + H+ + Crotonyl-CoA in the cytosol_0. L-3-Aminobutyryl-CoA ammonia-lyase (EC 4.3.1.14), encoded by fig|287.6643.peg.1741.
- NADH + H+ + Crotonyl-CoA -> NAD + Butyryl-CoA in the cytosol_0. Butanoyl-CoA:(acceptor) 2,3-oxidoreductase (EC 1.3.1.44, 1.3.8.1), encoded by fig|287.6643.peg.3223 or fig|287.6643.peg.2983.
- 2-Oxo-6-aminocaproate -> H2O + H+ + delta1-Piperideine-2-carboxylate in the cytosol_0. 6-Amino-2-oxohexanoate cyclation, encoded by unknown gene.
- O2 + L-Pipecolate -> H2O2 + H+ + delta1-Piperideine-6-L-carboxylate in the cytosol_0. L-Pipecolate:oxygen 1,6-oxidoreductase (EC 1.5.3.7), encoded by fig|287.6643.peg.4747.
- S-Adenosyl-L-methionine + Protein lysine <-> S-Adenosyl-homocysteine + H+ + Protein N6-methyl-L-lysine in the cytosol_0. rxn06515 (EC 2.1.1.43, 2.1.1.59, 2.1.1.60), encoded by fig|287.6643.peg.1942.
- S-Adenosyl-L-methionine + Protein N6,N6-dimethyl-L-lysine <-> S-Adenosyl-homocysteine + Protein N6,N6,N6-trimethyl-L-lysine in the cytosol_0. S-Adenosyl-L-methionine:cytochrome-c-L-lysine N6-methyltransferase (EC 2.1.1.43, 2.1.1.59, 2.1.1.60), encoded by fig|287.6643.peg.1942.
- S-Adenosyl-L-methionine + Protein N6-methyl-L-lysine <-> S-Adenosyl-homocysteine + H+ + Protein N6,N6-dimethyl-L-lysine in the cytosol_0. S-Adenosyl-L-methionine:cytochrome-c-L-lysine N6-methyltransferase (EC 2.1.1.43, 2.1.1.59, 2.1.1.60), encoded by fig|287.6643.peg.1942.
- H2O + 5-Aminopentanamide -> NH3 + 5-Aminopentanoate in the cytosol_0. 5-Aminopentanamide amidohydrolase (EC 3.5.1.30), encoded by fig|287.6643.peg.1490 or fig|287.6643.peg.1490.
- H2O + NADP + Lysopine <-> NADPH + Pyruvate + L-Lysine + H+ in the cytosol_0. N2 D 1 carboxylethyl L lysine NADP oxidoreductase L lysine forming (EC 1.5.1.16), encoded by fig|287.6643.peg.457.
- L-Lysine + H+ -> CO2 + Cadaverine in the cytosol_0. L lysine carboxy lyase cadaverine forming (EC 4.1.1.18), encoded by fig|287.6643.peg.3817.
- L-Lysine <-> D-Lysine in the cytosol_0. lysine racemase (EC 5.1.1.5, 5.1.1.9), encoded by fig|287.6643.peg.2141 or fig|287.6643.peg.6195 or fig|287.6643.peg.4000.
- D-Lysine <-> 2,5-Diaminohexanoate in the cytosol_0. D-2,6-Diaminohexanoic acid 5,6-aminomutase (EC 5.4.3.4), encoded by fig|287.6643.peg.1060.